Arginine and proline metabolism - Shinella sp. XGS7
KEGG pathway shin00330
Organism: Shinella sp. XGS7 (Prokaryotes > Bacteria > Alphaproteobacteria > Shinella)
Derived from the reference map by orthology, which does not show that the pathway is active here.
Only part of this genome's gene assignments is listed here.
Class: Metabolism > Amino acid metabolism

[Proline biosynthesis, glutamate => proline (module M00015, complete in this genome)]
Step 1: L-Glutamate => L-Glutamyl 5-phosphate. ATP + L-Glutamate <=> ADP + L-Glutamyl 5-phosphate (R00239, EC 2.7.2.11). Catalysed by glutamate 5-kinase: proB (LHJ69_09575).
Step 2: L-Glutamyl 5-phosphate => L-Glutamate 5-semialdehyde. Reaction R03313.
Step 3: L-Glutamate 5-semialdehyde <=> (S)-1-Pyrroline-5-carboxylate. L-Glutamate 5-semialdehyde <=> (S)-1-Pyrroline-5-carboxylate + H2O (R03314). Non-enzymatic.
Step 4: (S)-1-Pyrroline-5-carboxylate <=> L-Proline. L-Proline + NADP+ <=> (S)-1-Pyrroline-5-carboxylate + NADPH + H+ (R01251, EC 1.5.1.2). Catalysed by pyrroline-5-carboxylate reductase: proC (LHJ69_04600).

[Further reactions]
  L-Arginine => N2-Succinyl-L-arginine. Succinyl-CoA + L-Arginine <=> CoA + N2-Succinyl-L-arginine (R00832, EC 2.3.1.109). Catalysed by arginine N-succinyltransferase: LHJ69_13485.
  S-Adenosyl-L-methionine => S-Adenosylmethioninamine. S-Adenosyl-L-methionine + H+ <=> S-Adenosylmethioninamine + CO2 (R00178, EC 4.1.1.50). Catalysed by S-adenosylmethionine decarboxylase: speD (LHJ69_19015).
  (S)-1-Pyrroline-5-carboxylate <=> L-Proline. L-Proline + NAD+ <=> (S)-1-Pyrroline-5-carboxylate + NADH + H+ (R01248, EC 1.5.1.2). Catalysed by pyrroline-5-carboxylate reductase: proC.
  L-Arginine => L-Ornithine. L-Arginine + H2O <=> L-Ornithine + Urea (R00551, EC 3.5.3.1). Catalysed by arginase: rocF (LHJ69_21210).
  L-1-Pyrroline-3-hydroxy-5-carboxylate => Hydroxyproline. Hydroxyproline + NAD+ <=> L-1-Pyrroline-3-hydroxy-5-carboxylate + NADH + H+ (R03291, EC 1.5.1.2). Catalysed by pyrroline-5-carboxylate reductase: proC.
  L-1-Pyrroline-3-hydroxy-5-carboxylate => Hydroxyproline. Hydroxyproline + NADP+ <=> L-1-Pyrroline-3-hydroxy-5-carboxylate + NADPH + H+ (R03293, EC 1.5.1.2). Catalysed by pyrroline-5-carboxylate reductase: proC.
  L-erythro-4-Hydroxyglutamate => (4R)-4-Hydroxy-2-oxoglutarate. D-Aspartate + (4R)-4-Hydroxy-2-oxoglutarate <=> Oxaloacetate + L-erythro-4-Hydroxyglutamate (R05053, EC 2.6.1.21). Catalysed by D-alanine transaminase: LHJ69_01595.
  1-Pyrroline-2-carboxylate => L-Proline. L-Proline + NAD+ <=> 1-Pyrroline-2-carboxylate + NADH + H+ (R01246, EC 1.5.1.1). Catalysed by 1-piperideine-2-carboxylate/1-pyrroline-2-carboxylate reductase [NAD(P)H]: LHJ69_10875.
  1-Pyrroline-2-carboxylate => L-Proline. L-Proline + NADP+ <=> 1-Pyrroline-2-carboxylate + NADPH + H+ (R01249, EC 1.5.1.1). Catalysed by 1-piperideine-2-carboxylate/1-pyrroline-2-carboxylate reductase [NAD(P)H]: LHJ69_10875.

[Modules complete in this genome]
  Proline biosynthesis, glutamate => proline (M00015)
